A KEGG organism pathway
Organism: Erysipelothrix amsterdamensis (Prokaryotes > Bacteria > other Bacillota > Erysipelothrix)
Genes are placed on KEGG's reference pathway by orthology. The organism may not use every step.
Only part of this genome's gene assignments is listed here.

[Reactions]
- L-Glutamate => L-Glutamyl-tRNA(Glu). tRNA(Glu) + L-Glutamate + ATP <=> L-Glutamyl-tRNA(Glu) + Diphosphate + AMP (R05578, EC 6.1.1.24). Catalysed by nondiscriminating glutamyl-tRNA synthetase: gltX (ERYAMS_01781).
- N1-(5-Phospho-alpha-D-ribosyl)-5,6-dimethylbenzimidazole => alpha-Ribazole. N1-(5-Phospho-alpha-D-ribosyl)-5,6-dimethylbenzimidazole + H2O <=> alpha-Ribazole + Orthophosphate (R04594, EC 3.1.3.73). Catalysed by alpha-ribazole phosphatase: cobC_2 (ERYAMS_01829).
- Deamino-NAD+ => NAD+. ATP + Deamino-NAD+ + L-Glutamine + H2O <=> AMP + Diphosphate + NAD+ + L-Glutamate (R00257, EC 6.3.5.1). Catalysed by NAD+ synthase (glutamine-hydrolysing): nadE (ERYAMS_00111).
- (R)-4'-Phosphopantothenoyl-L-cysteine => Pantetheine 4'-phosphate. (R)-4'-Phosphopantothenoyl-L-cysteine <=> Pantetheine 4'-phosphate + CO2 (R03269, EC 4.1.1.36). Catalysed by phosphopantothenoylcysteine decarboxylase: coaBC (ERYAMS_00140).
- Orotate + 5-Phospho-alpha-D-ribose 1-diphosphate => Orotidine 5'-phosphate. Orotidine 5'-phosphate + Diphosphate <=> Orotate + 5-Phospho-alpha-D-ribose 1-diphosphate (R01870, EC 2.4.2.10). Catalysed by orotate phosphoribosyltransferase: pyrE (ERYAMS_00040).
- Enzyme N6-(dihydrolipoyl)lysine <=> Enzyme N6-(lipoyl)lysine. Enzyme N6-(dihydrolipoyl)lysine + NAD+ <=> Enzyme N6-(lipoyl)lysine + NADH + H+ (R07618, EC 1.8.1.4). Catalysed by dihydrolipoyl dehydrogenase: pdhD_1 (ERYAMS_00483), pdhD_2 (ERYAMS_01543).
- L-Methionine => S-Adenosyl-L-methionine. Orthophosphate + Diphosphate + S-Adenosyl-L-methionine <=> ATP + L-Methionine + H2O (R00177, EC 2.5.1.6). Catalysed by S-adenosylmethionine synthetase: metK (ERYAMS_00591).

This pathway is Biosynthesis of cofactors - Erysipelothrix amsterdamensis.
KEGG pathway eams01240
Class: Pathway map
